One subsystem of AGORA2 Staphylococcus aureus M0892, a genome-scale metabolic model of Staphylococcus aureus M0892, version 2.01: 6 reactions and 5 genes.

reaction | equation | compartment | EC | gene rule | PMID
Dimethylallyltranstransferase | Dimethylallyl diphosphate + Isopentenyl diphosphate → Geranyl diphosphate + Diphosphate | cytosol | 2.5.1.1 | B468_RS11465 and unknown genes | -
Geranyltranstransferase | Geranyl diphosphate + Isopentenyl diphosphate → Farnesyl diphosphate + Diphosphate | cytosol | 2.5.1.10 | unknown gene and B468_RS11465 and unknown genes | -
farnesyl-diphosphate:farnesyl-diphosphate farnesyltransferase (4,4-diapophytoene forming) | 2 Farnesyl diphosphate → Dehydrosqualene + 2 Diphosphate | cytosol | - | B468_RS16650 | -
Farnesyltranstransferase | Farnesyl diphosphate + Isopentenyl diphosphate → 2-trans,6-trans,10-trans-geranylgeranyl diphosphate(3-) + Diphosphate | cytosol | 2.5.1.29 | B468_RS11210 or B468_RS11220 | -
Farnesyltranstransferase (Trans, Trans, Cis-Geranylgeranyl Diphosphate-Generating) | Farnesyl diphosphate + Isopentenyl diphosphate → Diphosphate + trans,trans,cis-Geranylgeranyl diphosphate | cytosol | 2.5.1.- | B468_RS10185 | -
(R)-Mevalonate:NADP+ Oxidoreductase (Coa Acylating) | CoA + (R)-mevalonate + 2 NADP+ ⇌ 2 H+ + Hydroxymethylglutaryl-CoA + 2 NADPH | cytosol | 1.1.1.34 | - | -

Subsystem: Cholesterol metabolism